One carbon pool by folate in Lactobacillus crispatus
Subsystem of Lactobacillus crispatus strain UMNLC11 (Tjmoutinho/Lactobacillus), a genome-scale metabolic model of Lactobacillus crispatus. It holds 8 reactions and 5 genes.
The model file names no subsystems; reactions are grouped by the subsystem or pathway that their identifiers have in BiGG, VMH, KEGG or MetaCyc, so a group may be only a fragment of its pathway.

- NADP + 5-10-Methylenetetrahydrofolate <=> NADPH + 5-10-Methenyltetrahydrofolate in the cytosol. 5,10-methylenetetrahydrofolate:NADP+ oxidoreductase (EC 1.5.1.5), encoded by 47770__SBML_DOTLSBML_DOT__peg_._1200 and 47770__SBML_DOTLSBML_DOT__peg_._1200.
- H2O + 5-10-Methenyltetrahydrofolate <=> H+ + 10-Formyltetrahydrofolate in the cytosol. 5,10-Methenyltetrahydrofolate 5-hydrolase(decyclizing) (EC 3.5.4.9), encoded by 47770__SBML_DOTLSBML_DOT__peg_._177 or (47770__SBML_DOTLSBML_DOT__peg_._1200 and 47770__SBML_DOTLSBML_DOT__peg_._1200).
- ATP + Formate + Tetrahydrofolate <=> ADP + Phosphate + 10-Formyltetrahydrofolate in the cytosol. Formate:tetrahydrofolate ligase (ADP-forming) (EC 6.3.4.3), encoded by 47770__SBML_DOTLSBML_DOT__peg_._177.
- L-Glutamate + 5-Formyltetrahydrofolate <=> H+ + Tetrahydrofolate + N-Formyl-L-glutamate in the cytosol. 5-Formyltetrahydrofolate:L-glutamate N-formiminotransferase (EC 2.1.2.5), encoded by 47770__SBML_DOTLSBML_DOT__peg_._1210.
- NADP + Tetrahydrofolate <=> NADPH + H+ + Dihydrofolate in the cytosol. 5,6,7,8-Tetrahydrofolate:NADP+ oxidoreductase (EC 1.5.1.3), encoded by 47770__SBML_DOTLSBML_DOT__peg_._1579.
- NADP + Dihydrofolate <=> NADPH + H+ + Folate in the cytosol. Dihydrofolate:NADP+ oxidoreductase (EC 1.5.1.3), encoded by 47770__SBML_DOTLSBML_DOT__peg_._1579.
- ATP + 5-Formyltetrahydrofolate => ADP + Phosphate + 5-10-Methenyltetrahydrofolate in the cytosol. 5-Formyltetrahydrofolate cyclo-ligase (ADP-forming) (EC 6.3.3.2), encoded by 47770__SBML_DOTLSBML_DOT__peg_._1688.
- NADH + H+ + 5-10-Methylenetetrahydrofolate => NAD + 5-Methyltetrahydrofolate in the cytosol. 5-methyltetrahydrofolate:NAD+ oxidoreductase (EC 1.5.1.20), no gene assigned.

Genes: 47770__SBML_DOTLSBML_DOT__peg_._1200, 47770__SBML_DOTLSBML_DOT__peg_._1210, 47770__SBML_DOTLSBML_DOT__peg_._177, 47770__SBML_DOTLSBML_DOT__peg_._1688, 47770__SBML_DOTLSBML_DOT__peg_._1579